One subsystem of Path2Models BMID000000140724, a genome-scale metabolic model of Bacillus amyloliquefaciens subsp. plantarum CAU B946: 1 reaction and 1 gene.
The model assigns no subsystems; reactions are grouped by the KEGG pathway of their KEGG reaction, so a group may be only a fragment of its pathway. Arrows are two-way because the pipeline did not curate directions.

1. dTDPglucose 4,6-hydro-lyase, EC 4.2.1.46
   H2O + dTDP-4-dehydro-6-deoxy-alpha-D-glucose <-> dTDP-alpha-D-glucose  (intracellular)
   Genes: BACAU_3532
   KEGG R06513

Subsystem: Biosynthesis of vancomycin group antibiotics